The Consensus Genome-Scale Metabolic Model of Yeast (hongzhonglu/digital_cell_course): Transport [ce, erm]
Organism: Saccharomyces cerevisiae S288C
46 reactions and 1 gene.

reaction | equation | compartment | EC | gene rule | PMID
1-phosphatidyl-1D-myo-inositol (1-16:0, 2-16:1) transport, ER membrane-cell envelope | 1-phosphatidyl-1D-myo-inositol (1-16:0, 2-16:1) [endoplasmic reticulum membrane] <=> 1-phosphatidyl-1D-myo-inositol (1-16:0, 2-16:1) [cell envelope] | several | - | - | -
1-phosphatidyl-1D-myo-inositol (1-16:1, 2-16:1) transport, ER membrane-cell envelope | 1-phosphatidyl-1D-myo-inositol (1-16:1, 2-16:1) [endoplasmic reticulum membrane] <=> 1-phosphatidyl-1D-myo-inositol (1-16:1, 2-16:1) [cell envelope] | several | - | - | -
1-phosphatidyl-1D-myo-inositol (1-18:0, 2-16:1) transport, ER membrane-cell envelope | 1-phosphatidyl-1D-myo-inositol (1-18:0, 2-16:1) [endoplasmic reticulum membrane] <=> 1-phosphatidyl-1D-myo-inositol (1-18:0, 2-16:1) [cell envelope] | several | - | - | -
1-phosphatidyl-1D-myo-inositol (1-18:1, 2-16:1) transport, ER membrane-cell envelope | 1-phosphatidyl-1D-myo-inositol (1-18:1, 2-16:1) [endoplasmic reticulum membrane] <=> 1-phosphatidyl-1D-myo-inositol (1-18:1, 2-16:1) [cell envelope] | several | - | - | -
1-phosphatidyl-1D-myo-inositol (1-16:0, 2-18:1) transport, ER membrane-cell envelope | 1-phosphatidyl-1D-myo-inositol (1-16:0, 2-18:1) [endoplasmic reticulum membrane] <=> 1-phosphatidyl-1D-myo-inositol (1-16:0, 2-18:1) [cell envelope] | several | - | - | -
1-phosphatidyl-1D-myo-inositol (1-16:1, 2-18:1) transport, ER membrane-cell envelope | 1-phosphatidyl-1D-myo-inositol (1-16:1, 2-18:1) [endoplasmic reticulum membrane] <=> 1-phosphatidyl-1D-myo-inositol (1-16:1, 2-18:1) [cell envelope] | several | - | - | -
1-phosphatidyl-1D-myo-inositol (1-18:0, 2-18:1) transport, ER membrane-cell envelope | 1-phosphatidyl-1D-myo-inositol (1-18:0, 2-18:1) [endoplasmic reticulum membrane] <=> 1-phosphatidyl-1D-myo-inositol (1-18:0, 2-18:1) [cell envelope] | several | - | - | -
1-phosphatidyl-1D-myo-inositol (1-18:1, 2-18:1) transport, ER membrane-cell envelope | 1-phosphatidyl-1D-myo-inositol (1-18:1, 2-18:1) [endoplasmic reticulum membrane] <=> 1-phosphatidyl-1D-myo-inositol (1-18:1, 2-18:1) [cell envelope] | several | - | - | -
phosphatidylcholine (1-16:0, 2-16:1) transport, ER membrane-cell envelope | phosphatidylcholine (1-16:0, 2-16:1) [endoplasmic reticulum membrane] <=> phosphatidylcholine (1-16:0, 2-16:1) [cell envelope] | several | - | - | -
phosphatidylcholine (1-16:1, 2-16:1) transport, ER membrane-cell envelope | phosphatidylcholine (1-16:1, 2-16:1) [endoplasmic reticulum membrane] <=> phosphatidylcholine (1-16:1, 2-16:1) [cell envelope] | several | - | - | -
phosphatidylcholine (1-18:0, 2-16:1) transport, ER membrane-cell envelope | phosphatidylcholine (1-18:0, 2-16:1) [endoplasmic reticulum membrane] <=> phosphatidylcholine (1-18:0, 2-16:1) [cell envelope] | several | - | - | -
phosphatidylcholine (1-18:1, 2-16:1) transport, ER membrane-cell envelope | phosphatidylcholine (1-18:1, 2-16:1) [endoplasmic reticulum membrane] <=> phosphatidylcholine (1-18:1, 2-16:1) [cell envelope] | several | - | - | -
phosphatidylcholine (1-16:0, 2-18:1) transport, ER membrane-cell envelope | phosphatidylcholine (1-16:0, 2-18:1) [endoplasmic reticulum membrane] <=> phosphatidylcholine (1-16:0, 2-18:1) [cell envelope] | several | - | - | -
phosphatidylcholine (1-16:1, 2-18:1) transport, ER membrane-cell envelope | phosphatidylcholine (1-16:1, 2-18:1) [endoplasmic reticulum membrane] <=> phosphatidylcholine (1-16:1, 2-18:1) [cell envelope] | several | - | - | -
phosphatidylcholine (1-18:0, 2-18:1) transport, ER membrane-cell envelope | phosphatidylcholine (1-18:0, 2-18:1) [endoplasmic reticulum membrane] <=> phosphatidylcholine (1-18:0, 2-18:1) [cell envelope] | several | - | - | -
phosphatidylcholine (1-18:1, 2-18:1) transport, ER membrane-cell envelope | phosphatidylcholine (1-18:1, 2-18:1) [endoplasmic reticulum membrane] <=> phosphatidylcholine (1-18:1, 2-18:1) [cell envelope] | several | - | - | -
phosphatidylethanolamine (1-18:1, 2-16:1) transport, ER membrane-cell envelope | phosphatidylethanolamine (1-18:1, 2-16:1) [endoplasmic reticulum membrane] <=> phosphatidylethanolamine (1-18:1, 2-16:1) [cell envelope] | several | - | DRS2 | -
phosphatidylethanolamine (1-18:1, 2-18:1) transport, ER membrane-cell envelope | phosphatidylethanolamine (1-18:1, 2-18:1) [endoplasmic reticulum membrane] <=> phosphatidylethanolamine (1-18:1, 2-18:1) [cell envelope] | several | - | DRS2 | -
lignoceric acid transport, cell envelope-ER membrane | lignoceric acid [cell envelope] <=> lignoceric acid [endoplasmic reticulum membrane] | several | - | - | -
cerotic acid transport, cell envelope-ER membrane | cerotic acid [cell envelope] <=> cerotic acid [endoplasmic reticulum membrane] | several | - | - | -
phosphatidate (1-16:0, 2-16:1) transport, cell envelope-ER membrane | phosphatidate (1-16:0, 2-16:1) [cell envelope] <=> phosphatidate (1-16:0, 2-16:1) [endoplasmic reticulum membrane] | several | - | - | -
phosphatidate (1-16:1, 2-16:1) transport, cell envelope-ER membrane | phosphatidate (1-16:1, 2-16:1) [cell envelope] <=> phosphatidate (1-16:1, 2-16:1) [endoplasmic reticulum membrane] | several | - | - | -
phosphatidate (1-18:0, 2-16:1) transport, cell envelope-ER membrane | phosphatidate (1-18:0, 2-16:1) [cell envelope] <=> phosphatidate (1-18:0, 2-16:1) [endoplasmic reticulum membrane] | several | - | - | -
phosphatidate (1-18:1, 2-16:1) transport, cell envelope-ER membrane | phosphatidate (1-18:1, 2-16:1) [cell envelope] <=> phosphatidate (1-18:1, 2-16:1) [endoplasmic reticulum membrane] | several | - | - | -
phosphatidate (1-16:0, 2-18:1) transport, cell envelope-ER membrane | phosphatidate (1-16:0, 2-18:1) [cell envelope] <=> phosphatidate (1-16:0, 2-18:1) [endoplasmic reticulum membrane] | several | - | - | -
phosphatidate (1-16:1, 2-18:1) transport, cell envelope-ER membrane | phosphatidate (1-16:1, 2-18:1) [cell envelope] <=> phosphatidate (1-16:1, 2-18:1) [endoplasmic reticulum membrane] | several | - | - | -
phosphatidate (1-18:0, 2-18:1) transport, cell envelope-ER membrane | phosphatidate (1-18:0, 2-18:1) [cell envelope] <=> phosphatidate (1-18:0, 2-18:1) [endoplasmic reticulum membrane] | several | - | - | -
phosphatidate (1-18:1, 2-18:1) transport, cell envelope-ER membrane | phosphatidate (1-18:1, 2-18:1) [cell envelope] <=> phosphatidate (1-18:1, 2-18:1) [endoplasmic reticulum membrane] | several | - | - | -
1-phosphatidyl-1D-myo-inositol 4-phosphate (1-16:0, 2-16:1) transport, cell envelope-ER membrane | 1-phosphatidyl-1D-myo-inositol 4-phosphate (1-16:0, 2-16:1) [cell envelope] <=> 1-phosphatidyl-1D-myo-inositol 4-phosphate (1-16:0, 2-16:1) [endoplasmic reticulum membrane] | several | - | - | -
1-phosphatidyl-1D-myo-inositol 4-phosphate (1-16:1, 2-16:1) transport, cell envelope-ER membrane | 1-phosphatidyl-1D-myo-inositol 4-phosphate (1-16:1, 2-16:1) [cell envelope] <=> 1-phosphatidyl-1D-myo-inositol 4-phosphate (1-16:1, 2-16:1) [endoplasmic reticulum membrane] | several | - | - | -
1-phosphatidyl-1D-myo-inositol 4-phosphate (1-18:0, 2-16:1) transport, cell envelope-ER membrane | 1-phosphatidyl-1D-myo-inositol 4-phosphate (1-18:0, 2-16:1) [cell envelope] <=> 1-phosphatidyl-1D-myo-inositol 4-phosphate (1-18:0, 2-16:1) [endoplasmic reticulum membrane] | several | - | - | -
1-phosphatidyl-1D-myo-inositol 4-phosphate (1-18:1, 2-16:1) transport, cell envelope-ER membrane | 1-phosphatidyl-1D-myo-inositol 4-phosphate (1-18:1, 2-16:1) [cell envelope] <=> 1-phosphatidyl-1D-myo-inositol 4-phosphate (1-18:1, 2-16:1) [endoplasmic reticulum membrane] | several | - | - | -
1-phosphatidyl-1D-myo-inositol 4-phosphate (1-16:0, 2-18:1) transport, cell envelope-ER membrane | 1-phosphatidyl-1D-myo-inositol 4-phosphate (1-16:0, 2-18:1) [cell envelope] <=> 1-phosphatidyl-1D-myo-inositol 4-phosphate (1-16:0, 2-18:1) [endoplasmic reticulum membrane] | several | - | - | -
1-phosphatidyl-1D-myo-inositol 4-phosphate (1-16:1, 2-18:1) transport, cell envelope-ER membrane | 1-phosphatidyl-1D-myo-inositol 4-phosphate (1-16:1, 2-18:1) [cell envelope] <=> 1-phosphatidyl-1D-myo-inositol 4-phosphate (1-16:1, 2-18:1) [endoplasmic reticulum membrane] | several | - | - | -
1-phosphatidyl-1D-myo-inositol 4-phosphate (1-18:0, 2-18:1) transport, cell envelope-ER membrane | 1-phosphatidyl-1D-myo-inositol 4-phosphate (1-18:0, 2-18:1) [cell envelope] <=> 1-phosphatidyl-1D-myo-inositol 4-phosphate (1-18:0, 2-18:1) [endoplasmic reticulum membrane] | several | - | - | -
1-phosphatidyl-1D-myo-inositol 4-phosphate (1-18:1, 2-18:1) transport, cell envelope-ER membrane | 1-phosphatidyl-1D-myo-inositol 4-phosphate (1-18:1, 2-18:1) [cell envelope] <=> 1-phosphatidyl-1D-myo-inositol 4-phosphate (1-18:1, 2-18:1) [endoplasmic reticulum membrane] | several | - | - | -
1-phosphatidyl-1D-myo-inositol 4,5-bisphosphate (1-16:0, 2-16:1) transport, cell envelope-ER membrane | 1-phosphatidyl-1D-myo-inositol 4,5-bisphosphate (1-16:0, 2-16:1) [cell envelope] <=> 1-phosphatidyl-1D-myo-inositol 4,5-bisphosphate (1-16:0, 2-16:1) [endoplasmic reticulum membrane] | several | - | - | -
1-phosphatidyl-1D-myo-inositol 4,5-bisphosphate (1-16:1, 2-16:1) transport, cell envelope-ER membrane | 1-phosphatidyl-1D-myo-inositol 4,5-bisphosphate (1-16:1, 2-16:1) [cell envelope] <=> 1-phosphatidyl-1D-myo-inositol 4,5-bisphosphate (1-16:1, 2-16:1) [endoplasmic reticulum membrane] | several | - | - | -
1-phosphatidyl-1D-myo-inositol 4,5-bisphosphate (1-18:0, 2-16:1) transport, cell envelope-ER membrane | 1-phosphatidyl-1D-myo-inositol 4,5-bisphosphate (1-18:0, 2-16:1) [cell envelope] <=> 1-phosphatidyl-1D-myo-inositol 4,5-bisphosphate (1-18:0, 2-16:1) [endoplasmic reticulum membrane] | several | - | - | -
1-phosphatidyl-1D-myo-inositol 4,5-bisphosphate (1-18:1, 2-16:1) transport, cell envelope-ER membrane | 1-phosphatidyl-1D-myo-inositol 4,5-bisphosphate (1-18:1, 2-16:1) [cell envelope] <=> 1-phosphatidyl-1D-myo-inositol 4,5-bisphosphate (1-18:1, 2-16:1) [endoplasmic reticulum membrane] | several | - | - | -
1-phosphatidyl-1D-myo-inositol 4,5-bisphosphate (1-16:0, 2-18:1) transport, cell envelope-ER membrane | 1-phosphatidyl-1D-myo-inositol 4,5-bisphosphate (1-16:0, 2-18:1) [cell envelope] <=> 1-phosphatidyl-1D-myo-inositol 4,5-bisphosphate (1-16:0, 2-18:1) [endoplasmic reticulum membrane] | several | - | - | -
1-phosphatidyl-1D-myo-inositol 4,5-bisphosphate (1-16:1, 2-18:1) transport, cell envelope-ER membrane | 1-phosphatidyl-1D-myo-inositol 4,5-bisphosphate (1-16:1, 2-18:1) [cell envelope] <=> 1-phosphatidyl-1D-myo-inositol 4,5-bisphosphate (1-16:1, 2-18:1) [endoplasmic reticulum membrane] | several | - | - | -
1-phosphatidyl-1D-myo-inositol 4,5-bisphosphate (1-18:0, 2-18:1) transport, cell envelope-ER membrane | 1-phosphatidyl-1D-myo-inositol 4,5-bisphosphate (1-18:0, 2-18:1) [cell envelope] <=> 1-phosphatidyl-1D-myo-inositol 4,5-bisphosphate (1-18:0, 2-18:1) [endoplasmic reticulum membrane] | several | - | - | -
1-phosphatidyl-1D-myo-inositol 4,5-bisphosphate (1-18:1, 2-18:1) transport, cell envelope-ER membrane | 1-phosphatidyl-1D-myo-inositol 4,5-bisphosphate (1-18:1, 2-18:1) [cell envelope] <=> 1-phosphatidyl-1D-myo-inositol 4,5-bisphosphate (1-18:1, 2-18:1) [endoplasmic reticulum membrane] | several | - | - | -
zymosteryl palmitoleate transport, ER membrane-cell envelope | zymosteryl palmitoleate [endoplasmic reticulum membrane] <=> zymosteryl palmitoleate [cell envelope] | several | - | - | -
zymosteryl oleate transport, ER membrane-cell envelope | zymosteryl oleate [endoplasmic reticulum membrane] <=> zymosteryl oleate [cell envelope] | several | - | - | -